Biosynthesis of cofactors - Glycomyces sp. TRM65418 (part 1 of 2)
KEGG pathway gly01240
Organism: Glycomyces sp. TRM65418 (Prokaryotes > Bacteria > Actinomycetota > Glycomyces)
The steps and any description are KEGG's general ones. This genome's genes are matched to them by orthology.
Class: Pathway map

Heme biosynthesis, bacteria, glutamyl-tRNA => coproporphyrin III => heme (module M00926, complete in this genome):
1. L-Glutamyl-tRNA(Glu) => (S)-4-Amino-5-oxopentanoate. L-Glutamyl-tRNA(Glu) + NADPH + H+ <=> (S)-4-Amino-5-oxopentanoate + tRNA(Glu) + NADP+ (R04109, EC 1.2.1.70). Catalysed by glutamyl-tRNA reductase: K3N28_10575.
2. (S)-4-Amino-5-oxopentanoate => 5-Aminolevulinate. 5-Aminolevulinate <=> (S)-4-Amino-5-oxopentanoate (R02272, EC 5.4.3.8). Catalysed by glutamate-1-semialdehyde 2,1-aminomutase: hemL (K3N28_06400).
3. 5-Aminolevulinate => Porphobilinogen. 2 5-Aminolevulinate <=> Porphobilinogen + 2 H2O (R00036, EC 4.2.1.24). Catalysed by porphobilinogen synthase: hemB (K3N28_10590).
4. Porphobilinogen => Hydroxymethylbilane. 4 Porphobilinogen + H2O <=> Hydroxymethylbilane + 4 Ammonia (R00084, EC 2.5.1.61). Catalysed by hydroxymethylbilane synthase: hemC (K3N28_10580).
5. Hydroxymethylbilane => Uroporphyrinogen III. Hydroxymethylbilane <=> Uroporphyrinogen III + H2O (R03165, EC 4.2.1.75). Catalysed by uroporphyrinogen-III synthase: K3N28_04675; uroporphyrinogen III methyltransferase / synthase: K3N28_10585.
6. Uroporphyrinogen III => Coproporphyrinogen III. Uroporphyrinogen III <=> Coproporphyrinogen III + 4 CO2 (R03197, EC 4.1.1.37). Catalysed by uroporphyrinogen decarboxylase: hemE (K3N28_17445).
7. Coproporphyrinogen III => Coproporphyrin III. Coproporphyrinogen III + 3 Oxygen <=> Coproporphyrin III + 3 Hydrogen peroxide (R04178, EC 1.3.3.15). Catalysed by protoporphyrinogen/coproporphyrinogen III oxidase: hemG (K3N28_17440).
8. Coproporphyrin III => Fe-coproporphyrin III. Fe-coproporphyrin III + 2 H+ <=> Coproporphyrin III + Fe2+ (R11329, EC 4.99.1.9). Catalysed by protoporphyrin/coproporphyrin ferrochelatase: K3N28_15280.
9. Fe-coproporphyrin III => Heme. Fe-coproporphyrin III + 2 Hydrogen peroxide <=> Heme + 2 CO2 + 4 H2O (R11522, EC 1.3.98.5). Catalysed by hydrogen peroxide-dependent heme synthase: K3N28_17435.

Siroheme biosynthesis, glutamyl-tRNA => siroheme (module M00846, complete in this genome):
1. L-Glutamyl-tRNA(Glu) => (S)-4-Amino-5-oxopentanoate. Reaction R04109 (K3N28_10575), as in step 1 of module M00926.
2. (S)-4-Amino-5-oxopentanoate => 5-Aminolevulinate. Reaction R02272 (hemL), as in step 2 of module M00926.
3. 5-Aminolevulinate => Porphobilinogen. Reaction R00036 (hemB), as in step 3 of module M00926.
4. Porphobilinogen => Hydroxymethylbilane. Reaction R00084 (hemC), as in step 4 of module M00926.
5. Hydroxymethylbilane => Uroporphyrinogen III. Reaction R03165 (K3N28_04675, K3N28_10585), as in step 5 of module M00926.
6. Uroporphyrinogen III => Precorrin 2. 2 S-Adenosyl-L-methionine + Uroporphyrinogen III <=> 2 S-Adenosyl-L-homocysteine + Precorrin 2 (R03194, EC 2.1.1.107). Catalysed by uroporphyrin-III C-methyltransferase / precorrin-2 dehydrogenase / sirohydrochlorin ferrochelatase: cobA (K3N28_07765); uroporphyrinogen III methyltransferase / synthase: K3N28_10585.
7. Precorrin 2 => Sirohydrochlorin. Precorrin 2 + NAD+ <=> Sirohydrochlorin + NADH + H+ (R03947, EC 1.3.1.76). Catalysed by uroporphyrin-III C-methyltransferase / precorrin-2 dehydrogenase / sirohydrochlorin ferrochelatase: cobA.
8. Sirohydrochlorin => Siroheme. Siroheme + 2 H+ <=> Fe2+ + Sirohydrochlorin (R02864, EC 4.99.1.4). Catalysed by uroporphyrin-III C-methyltransferase / precorrin-2 dehydrogenase / sirohydrochlorin ferrochelatase: cobA.

Pyrimidine ribonucleotide biosynthesis, UMP => UDP/UTP,CDP/CTP (module M00052, complete in this genome):
1. UMP <=> UDP. ATP + UMP <=> ADP + UDP (R00158, EC 2.7.4.22). Catalysed by uridylate kinase: pyrH (K3N28_03825).
2. UDP <=> UTP. ATP + UDP <=> ADP + UTP (R00156, EC 2.7.4.6). Catalysed by nucleoside-diphosphate kinase: ndk (K3N28_21750).
3. UTP => CTP. ATP + UTP + Ammonia <=> ADP + Orthophosphate + CTP (R00571, EC 6.3.4.2). Catalysed by CTP synthase: K3N28_00360. Alternatively: ATP + UTP + L-Glutamine + H2O <=> ADP + Orthophosphate + CTP + L-Glutamate (R00573, EC 6.3.4.2). Catalysed by CTP synthase: K3N28_00360.
4. CTP <=> CDP. ATP + CDP <=> ADP + CTP (R00570, EC 2.7.4.6). Catalysed by nucleoside-diphosphate kinase: ndk.

Pantothenate biosynthesis, valine/L-aspartate => pantothenate (module M00119, complete in this genome):
1. L-Valine <=> 3-Methyl-2-oxobutanoic acid. L-Valine + 2-Oxoglutarate <=> 3-Methyl-2-oxobutanoic acid + L-Glutamate (R01214, EC 2.6.1.42). Catalysed by branched-chain amino acid aminotransferase: K3N28_14485.
2. 3-Methyl-2-oxobutanoic acid => 2-Dehydropantoate. 5,10-Methylenetetrahydrofolate + 3-Methyl-2-oxobutanoic acid + H2O <=> Tetrahydrofolate + 2-Dehydropantoate (R01226, EC 2.1.2.11). Catalysed by 3-methyl-2-oxobutanoate hydroxymethyltransferase: panB (K3N28_19095).
3. 2-Dehydropantoate => (R)-Pantoate. (R)-Pantoate + NADP+ <=> 2-Dehydropantoate + NADPH + H+ (R02472, EC 1.1.1.169). Catalysed by 2-dehydropantoate 2-reductase: K3N28_01925.
4. New starting compound: L-Aspartate => beta-Alanine. L-Aspartate <=> beta-Alanine + CO2 (R00489, EC 4.1.1.11). Catalysed by aspartate 1-decarboxylase: K3N28_13030.
5. (R)-Pantoate + beta-Alanine => Pantothenate. ATP + (R)-Pantoate + beta-Alanine <=> AMP + Diphosphate + Pantothenate (R02473, EC 6.3.2.1). Catalysed by pantoate--beta-alanine ligase: panC (K3N28_13035).

Coenzyme A biosynthesis, pantothenate => CoA (module M00120, complete in this genome):
1. Pantothenate => D-4'-Phosphopantothenate. ATP + Pantothenate <=> ADP + D-4'-Phosphopantothenate (R03018, EC 2.7.1.33). Catalysed by type III pantothenate kinase: K3N28_13005.
2. D-4'-Phosphopantothenate => (R)-4'-Phosphopantothenoyl-L-cysteine. CTP + D-4'-Phosphopantothenate + L-Cysteine <=> CMP + Diphosphate + (R)-4'-Phosphopantothenoyl-L-cysteine (R04231, EC 6.3.2.5). Catalysed by phosphopantothenoylcysteine decarboxylase / phosphopantothenate---cysteine ligase: coaBC (K3N28_15070).
3. (R)-4'-Phosphopantothenoyl-L-cysteine => Pantetheine 4'-phosphate. (R)-4'-Phosphopantothenoyl-L-cysteine <=> Pantetheine 4'-phosphate + CO2 (R03269, EC 4.1.1.36). Catalysed by phosphopantothenoylcysteine decarboxylase / phosphopantothenate---cysteine ligase: coaBC.
4. Pantetheine 4'-phosphate => Dephospho-CoA. ATP + Pantetheine 4'-phosphate <=> Diphosphate + Dephospho-CoA (R03035, EC 2.7.7.3). Catalysed by pantetheine-phosphate adenylyltransferase: coaD (K3N28_17875).
5. Dephospho-CoA => CoA. ATP + Dephospho-CoA <=> ADP + CoA (R00130, EC 2.7.1.24). Catalysed by dephospho-CoA kinase: coaE (K3N28_00520).

Biotin biosynthesis, pimeloyl-ACP/CoA => biotin (module M00123, complete in this genome):
1. Pimeloyl-[acyl-carrier protein] => 8-Amino-7-oxononanoate. Pimeloyl-[acyl-carrier protein] + L-Alanine <=> 8-Amino-7-oxononanoate + Acyl-carrier protein + CO2 (R10124, EC 2.3.1.47). Catalysed by 8-amino-7-oxononanoate synthase: K3N28_03355.
2. New starting compound: Pimeloyl-CoA => 8-Amino-7-oxononanoate. Pimeloyl-CoA + L-Alanine <=> 8-Amino-7-oxononanoate + CoA + CO2 (R03210, EC 2.3.1.47). Catalysed by 8-amino-7-oxononanoate synthase: K3N28_03355.
3. 8-Amino-7-oxononanoate => 7,8-Diaminononanoate. S-Adenosyl-L-methionine + 8-Amino-7-oxononanoate <=> S-Adenosyl-4-methylthio-2-oxobutanoate + 7,8-Diaminononanoate (R03231, EC 2.6.1.62). Catalysed by adenosylmethionine---8-amino-7-oxononanoate aminotransferase: bioA (K3N28_03360).
4. 7,8-Diaminononanoate => Dethiobiotin. ATP + 7,8-Diaminononanoate + CO2 <=> ADP + Orthophosphate + Dethiobiotin (R03182, EC 6.3.3.3). Catalysed by dethiobiotin synthetase: bioD (K3N28_03350).
5. Dethiobiotin => Biotin. Dethiobiotin + Sulfur donor + 2 S-Adenosyl-L-methionine + 2 e- + 2 H+ <=> Biotin + 2 L-Methionine + 2 5'-Deoxyadenosine (R01078, EC 2.8.1.6). Catalysed by biotin synthase: bioB (K3N28_00490), K3N28_20705.

Adenine ribonucleotide biosynthesis, IMP => ADP,ATP (module M00049, complete in this genome):
1. IMP => N6-(1,2-Dicarboxyethyl)-AMP. GTP + IMP + L-Aspartate <=> GDP + Orthophosphate + N6-(1,2-Dicarboxyethyl)-AMP (R01135, EC 6.3.4.4). Catalysed by adenylosuccinate synthase: K3N28_16595.
2. N6-(1,2-Dicarboxyethyl)-AMP => AMP. N6-(1,2-Dicarboxyethyl)-AMP <=> Fumarate + AMP (R01083, EC 4.3.2.2). Catalysed by adenylosuccinate lyase: purB (K3N28_13505).
3. AMP => ADP. ATP + AMP <=> 2 ADP (R00127, EC 2.7.4.3). Catalysed by adenylate kinase: K3N28_05005.
4. ADP => ATP. ATP + NDP <=> ADP + Nucleoside triphosphate (R00331, EC 2.7.4.6). Catalysed by nucleoside-diphosphate kinase: ndk.

Lipoic acid biosynthesis, plants and bacteria, octanoyl-ACP => dihydrolipoyl-E2/H (module M00881, complete in this genome):
1. Octanoyl-[acp] => [Lipoyl-carrier protein E2]-N6-octanoyl-L-lysine. Octanoyl-[acp] + Lipoyl-carrier protein E2 <=> [Lipoyl-carrier protein E2]-N6-octanoyl-L-lysine + Acyl-carrier protein (R12427, EC 2.3.1.181). Catalysed by lipoyl(octanoyl) transferase: lipB (K3N28_02880).
2. [Lipoyl-carrier protein E2]-N6-octanoyl-L-lysine => Enzyme N6-(dihydrolipoyl)lysine. [Lipoyl-carrier protein E2]-N6-octanoyl-L-lysine + [Fe-S] cluster scaffold protein carrying a [4Fe-4S]2+ cluster + 2 S-Adenosyl-L-methionine + 2 Reduced [2Fe-2S] ferredoxin + 8 H+ <=> Enzyme N6-(dihydrolipoyl)lysine + [Fe-S] cluster scaffold protein + 2 Hydrogen sulfide + 4 Fe2+ + 2 L-Methionine + 2 5'-Deoxyadenosine + 2 Oxidized [2Fe-2S] ferredoxin (R12423, EC 2.8.1.8). Catalysed by lipoyl synthase: lipA (K3N28_02700).
3. From the substrate of step 1: Octanoyl-[acp] => [Glycine cleavage system H]-N6-octanoyl-L-lysine. Octanoyl-[acp] + Glycine cleavage system H <=> [Glycine cleavage system H]-N6-octanoyl-L-lysine + Acyl-carrier protein (R12428, EC 2.3.1.181). Catalysed by lipoyl(octanoyl) transferase: lipB.
4. [Glycine cleavage system H]-N6-octanoyl-L-lysine => Dihydrolipoylprotein. [Glycine cleavage system H]-N6-octanoyl-L-lysine + [Fe-S] cluster scaffold protein carrying a [4Fe-4S]2+ cluster + 2 S-Adenosyl-L-methionine + 2 Reduced [2Fe-2S] ferredoxin + 8 H+ <=> Dihydrolipoylprotein + [Fe-S] cluster scaffold protein + 2 Hydrogen sulfide + 4 Fe2+ + 2 L-Methionine + 2 5'-Deoxyadenosine + 2 Oxidized [2Fe-2S] ferredoxin (R12424, EC 2.8.1.8). Catalysed by lipoyl synthase: lipA.

Cobalamin biosynthesis, anaerobic, uroporphyrinogen III => sirohydrochlorin => cobyrinate a,c-diamide (module M00924, partly present):
1. Uroporphyrinogen III => Precorrin 2. Reaction R03194 (cobA, K3N28_10585), as in step 6 of module M00846.
2. Precorrin 2 => Sirohydrochlorin. Reaction R03947 (cobA), as in step 7 of module M00846.
3. Sirohydrochlorin => Cobalt-sirohydrochlorin. Sirohydrochlorin + Cobalt ion <=> Cobalt-sirohydrochlorin + 2 H+ (R05807, EC 4.99.1.3). Catalysed by sirohydrochlorin cobaltochelatase: K3N28_15790.
4. Cobalt-sirohydrochlorin => Cobalt-factor III. Cobalt-sirohydrochlorin + S-Adenosyl-L-methionine <=> Cobalt-factor III + S-Adenosyl-L-homocysteine (R05808, EC 2.1.1.151). Catalysed by precorrin-2/cobalt-factor-2 C20-methyltransferase: cobI (K3N28_15825).
5. Cobalt-factor III => Cobalt-precorrin 4. S-Adenosyl-L-methionine + Cobalt-factor III + Reduced acceptor <=> S-Adenosyl-L-homocysteine + Cobalt-precorrin 4 + Acceptor (R11580, EC 2.1.1.272). Catalysed by cobalt-precorrin 5A hydrolase / cobalt-factor III methyltransferase / precorrin-3B C17-methyltransferase: cobJ (K3N28_15805).
6. Cobalt-precorrin 4 => Cobalt-precorrin 5A. Cobalt-precorrin 4 + S-Adenosyl-L-methionine <=> Cobalt-precorrin 5A + S-Adenosyl-L-homocysteine (R05810, EC 2.1.1.271). Catalysed by precorrin-4/cobalt-precorrin-4 C11-methyltransferase: cobM (K3N28_15820).
7. Cobalt-precorrin 5A => Cobalt-precorrin 5B. Cobalt-precorrin 5A + H2O <=> Cobalt-precorrin 5B + Acetaldehyde (R07772, EC 3.7.1.12). Catalysed by cobalt-precorrin 5A hydrolase / cobalt-factor III methyltransferase / precorrin-3B C17-methyltransferase: cobJ.
8. Cobalt-precorrin 5B => Cobalt-precorrin 6. Cobalt-precorrin 5B + S-Adenosyl-L-methionine <=> Cobalt-precorrin 6 + S-Adenosyl-L-homocysteine (R07773, EC 2.1.1.195). Catalysed by cobalt-precorrin-5B (C1)-methyltransferase: K3N28_15815.
9. Cobalt-precorrin 6 => Cobalt-dihydro-precorrin 6. Reaction R05812. No gene is listed for this step.
10. Cobalt-dihydro-precorrin 6 => Cobalt-precorrin 7. Cobalt-dihydro-precorrin 6 + S-Adenosyl-L-methionine <=> Cobalt-precorrin 7 + S-Adenosyl-L-homocysteine + CO2 (R07774, EC 2.1.1.196). Catalysed by precorrin-6B C5,15-methyltransferase / cobalt-precorrin-6B C5,C15-methyltransferase: cbiE (K3N28_15810).
11. Cobalt-precorrin 7 => Cobalt-precorrin 8. Cobalt-precorrin 7 + S-Adenosyl-L-methionine <=> Cobalt-precorrin 8 + S-Adenosyl-L-homocysteine (R07775, EC 2.1.1.289). Catalysed by precorrin-6B C5,15-methyltransferase / cobalt-precorrin-6B C5,C15-methyltransferase: cbiE.
12. Cobalt-precorrin 8 <=> Cobyrinate (R05814, EC 5.4.99.60). Catalysed by precorrin-8X/cobalt-precorrin-8 methylmutase: K3N28_15795.
13. Cobyrinate => Cob(II)yrinate a,c diamide. Cobyrinate + 2 L-Glutamine + 2 ATP + 2 H2O <=> Cob(II)yrinate a,c diamide + 2 L-Glutamate + 2 ADP + 2 Orthophosphate (R05815, EC 6.3.5.11). Catalysed by cobyrinic acid a,c-diamide synthase: K3N28_15830.

Heme biosynthesis, plants and bacteria, glutamate => heme (module M00121, partly present):
1. L-Glutamate => L-Glutamyl-tRNA(Glu). tRNA(Glu) + L-Glutamate + ATP <=> L-Glutamyl-tRNA(Glu) + Diphosphate + AMP (R05578, EC 6.1.1.17). Catalysed by glutamyl-tRNA synthetase: gltX (K3N28_04110).
2. L-Glutamyl-tRNA(Glu) => (S)-4-Amino-5-oxopentanoate. Reaction R04109 (K3N28_10575), as in step 1 of module M00926.
3. (S)-4-Amino-5-oxopentanoate => 5-Aminolevulinate. Reaction R02272 (hemL), as in step 2 of module M00926.
4. 5-Aminolevulinate => Porphobilinogen. Reaction R00036 (hemB), as in step 3 of module M00926.
5. Porphobilinogen => Hydroxymethylbilane. Reaction R00084 (hemC), as in step 4 of module M00926.
6. Hydroxymethylbilane => Uroporphyrinogen III. Reaction R03165 (K3N28_04675, K3N28_10585), as in step 5 of module M00926.
7. Uroporphyrinogen III => Coproporphyrinogen III. Reaction R03197 (hemE), as in step 6 of module M00926.
8. Coproporphyrinogen III => Protoporphyrinogen IX. Reaction R03220 or R06895. No gene is listed for this step.
9. Protoporphyrinogen IX => Protoporphyrin. Protoporphyrinogen IX + 3 Oxygen <=> Protoporphyrin + 3 Hydrogen peroxide (R03222, EC 1.3.3.4). Catalysed by protoporphyrinogen/coproporphyrinogen III oxidase: hemG.
10. Protoporphyrin => Heme. Protoporphyrin + Fe2+ <=> Heme + 2 H+ (R00310, EC 4.98.1.1). Catalysed by protoporphyrin/coproporphyrin ferrochelatase: K3N28_15280.

Cobalamin biosynthesis, aerobic, uroporphyrinogen III => precorrin 2 => cobyrinate a,c-diamide (module M00925, partly present):
1. Uroporphyrinogen III => Precorrin 2. Reaction R03194 (cobA, K3N28_10585), as in step 6 of module M00846.
2. Precorrin 2 => Precorrin 3A. S-Adenosyl-L-methionine + Precorrin 2 <=> S-Adenosyl-L-homocysteine + Precorrin 3A + H+ (R03948, EC 2.1.1.130). Catalysed by precorrin-2/cobalt-factor-2 C20-methyltransferase: cobI.
3. Precorrin 3A => Precorrin 3B. Reaction R05217. No gene is listed for this step.
4. Precorrin 3B => Precorrin 4. S-Adenosyl-L-methionine + Precorrin 3B <=> S-Adenosyl-L-homocysteine + Precorrin 4 (R05180, EC 2.1.1.131). Catalysed by cobalt-precorrin 5A hydrolase / cobalt-factor III methyltransferase / precorrin-3B C17-methyltransferase: cobJ.
5. Precorrin 4 => Precorrin 5. S-Adenosyl-L-methionine + Precorrin 4 <=> S-Adenosyl-L-homocysteine + Precorrin 5 (R05181, EC 2.1.1.133). Catalysed by precorrin-4/cobalt-precorrin-4 C11-methyltransferase: cobM.
6. Precorrin 5 => Precorrin 6X. Reaction R05219. No gene is listed for this step.
7. Precorrin 6X => Precorrin 6Y. Reaction R05150. No gene is listed for this step.
8. Precorrin 6Y => Precorrin 8X. 2 S-Adenosyl-L-methionine + Precorrin 6Y <=> 2 S-Adenosyl-L-homocysteine + Precorrin 8X + CO2 (R05149, EC 2.1.1.132). Catalysed by precorrin-6B C5,15-methyltransferase / cobalt-precorrin-6B C5,C15-methyltransferase: cbiE.
9. Precorrin 8X <=> Hydrogenobyrinate (R05177, EC 5.4.99.61). Catalysed by precorrin-8X/cobalt-precorrin-8 methylmutase: K3N28_15795.
10. Hydrogenobyrinate => Hydrogenobyrinate a,c diamide. Hydrogenobyrinate + 2 L-Glutamine + 2 ATP + 2 H2O <=> Hydrogenobyrinate a,c diamide + 2 Orthophosphate + 2 L-Glutamate + 2 ADP (R05224, EC 6.3.5.9). Catalysed by cobyrinic acid a,c-diamide synthase: K3N28_15830.
11. Hydrogenobyrinate a,c diamide => Cob(II)yrinate a,c diamide. Hydrogenobyrinate a,c diamide + Cobalt ion + ATP + H2O <=> Cob(II)yrinate a,c diamide + Orthophosphate + ADP + H+ (R05227, EC 6.6.1.2). Catalysed by cobaltochelatase CobN: cobN (K3N28_15845).

Riboflavin biosynthesis, plants and bacteria, GTP => riboflavin/FMN/FAD (module M00125, partly present):
1. GTP => 2,5-Diamino-6-(5-phospho-D-ribosylamino)pyrimidin-4(3H)-one. GTP + 4 H2O <=> Formate + 2,5-Diamino-6-(5-phospho-D-ribosylamino)pyrimidin-4(3H)-one + 2 Orthophosphate (R00425, EC 3.5.4.25). Catalysed by GTP cyclohydrolase II: K3N28_10125; 3,4-dihydroxy 2-butanone 4-phosphate synthase / GTP cyclohydrolase II: K3N28_15175.
2. 2,5-Diamino-6-(5-phospho-D-ribosylamino)pyrimidin-4(3H)-one => 5-Amino-6-(5'-phosphoribosylamino)uracil. Reaction R03459. No gene is listed for this step.
3. 5-Amino-6-(5'-phosphoribosylamino)uracil => 5-Amino-6-(5'-phospho-D-ribitylamino)uracil. Reaction R03458. No gene is listed for this step.
4. 5-Amino-6-(5'-phospho-D-ribitylamino)uracil => 5-Amino-6-(1-D-ribitylamino)uracil. Reaction R07280. No gene is listed for this step.
5. New starting compound: D-Ribulose 5-phosphate => L-3,4-Dihydroxybutan-2-one 4-phosphate. D-Ribulose 5-phosphate <=> L-3,4-Dihydroxybutan-2-one 4-phosphate + Formate (R07281, EC 4.1.99.12). Catalysed by 3,4-dihydroxy 2-butanone 4-phosphate synthase / GTP cyclohydrolase II: K3N28_15175.
6. 5-Amino-6-(1-D-ribitylamino)uracil + L-3,4-Dihydroxybutan-2-one 4-phosphate => 6,7-Dimethyl-8-(D-ribityl)lumazine. 5-Amino-6-(1-D-ribitylamino)uracil + L-3,4-Dihydroxybutan-2-one 4-phosphate <=> 6,7-Dimethyl-8-(D-ribityl)lumazine + 2 H2O + Orthophosphate (R04457, EC 2.5.1.78). Catalysed by 6,7-dimethyl-8-ribityllumazine synthase: ribH (K3N28_15180).
7. 6,7-Dimethyl-8-(D-ribityl)lumazine => Riboflavin. 2 6,7-Dimethyl-8-(D-ribityl)lumazine <=> Riboflavin + 5-Amino-6-(1-D-ribitylamino)uracil (R00066, EC 2.5.1.9). Catalysed by riboflavin synthase: K3N28_15170.
8. Riboflavin => FMN. ATP + Riboflavin <=> ADP + FMN (R00549, EC 2.7.1.26). Catalysed by riboflavin kinase / FMN adenylyltransferase: K3N28_04250.
9. FMN => FAD. ATP + FMN <=> Diphosphate + FAD (R00161, EC 2.7.7.2). Catalysed by riboflavin kinase / FMN adenylyltransferase: K3N28_04250.

De novo pyrimidine biosynthesis, glutamine (+ PRPP) => UMP (module M00051, partly present):
1. L-Glutamine => Carbamoyl phosphate. 2 ATP + L-Glutamine + HCO3- + H2O <=> 2 ADP + Orthophosphate + L-Glutamate + Carbamoyl phosphate (R00575, EC 6.3.5.5). Catalysed by carbamoyl-phosphate synthase large subunit: carB (K3N28_15040); carbamoyl-phosphate synthase small subunit: carA (K3N28_15035).
2. Carbamoyl phosphate => N-Carbamoyl-L-aspartate. Carbamoyl phosphate + L-Aspartate <=> Orthophosphate + N-Carbamoyl-L-aspartate (R01397, EC 2.1.3.2). Catalysed by aspartate carbamoyltransferase catalytic subunit: K3N28_15025.
3. N-Carbamoyl-L-aspartate => (S)-Dihydroorotate. (S)-Dihydroorotate + H2O <=> N-Carbamoyl-L-aspartate (R01993, EC 3.5.2.3). Catalysed by dihydroorotase: K3N28_15030.
4. (S)-Dihydroorotate => Orotate. (S)-Dihydroorotate + Quinone <=> Orotate + Hydroquinone (R01868, EC 1.3.5.2). Catalysed by dihydroorotate dehydrogenase: K3N28_15045.
5. Orotate + 5-Phospho-alpha-D-ribose 1-diphosphate => Orotidine 5'-phosphate. Orotidine 5'-phosphate + Diphosphate <=> Orotate + 5-Phospho-alpha-D-ribose 1-diphosphate (R01870, EC 2.4.2.10). Catalysed by orotate phosphoribosyltransferase: pyrE (K3N28_03540).
6. Orotidine 5'-phosphate => UMP. Orotidine 5'-phosphate <=> UMP + CO2 (R00965, EC 4.1.1.23). Catalysed by orotidine-5'-phosphate decarboxylase: pyrF (K3N28_15050).

Cobalamin biosynthesis, cobyrinate a,c-diamide => cobalamin (module M00122, partly present):
1. Cob(II)yrinate a,c diamide => Adenosyl cobyrinate a,c diamide. 2 ATP + 2 Cob(II)yrinate a,c diamide + [Reduced NADPH---hemoprotein reductase] <=> 2 Triphosphate + 2 Adenosyl cobyrinate a,c diamide + [Oxidized NADPH---hemoprotein reductase] (R12184, EC 2.5.1.17). Catalysed by cob(I)alamin adenosyltransferase: K3N28_11665; cob(I)alamin adenosyltransferase: cobO (K3N28_15835).
2. Adenosyl cobyrinate a,c diamide => Adenosyl cobyrinate hexaamide. Adenosyl cobyrinate a,c diamide + 4 L-Glutamine + 4 ATP + 4 H2O <=> Adenosyl cobyrinate hexaamide + 4 L-Glutamate + 4 Orthophosphate + 4 ADP (R05225, EC 6.3.5.10). Catalysed by adenosylcobyric acid synthase: K3N28_15850.
3. Adenosyl cobyrinate hexaamide => Adenosyl cobinamide. ATP + Adenosyl cobyrinate hexaamide + (R)-1-Aminopropan-2-ol <=> ADP + Orthophosphate + Adenosyl cobinamide (R07302, EC 6.3.1.10). Catalysed by adenosylcobinamide-phosphate synthase: K3N28_15855.
